One subsystem of Path2Models BMID000000140433, a genome-scale metabolic model of Brachyspira pilosicoli (strain ATCC BAA-1826 / 95/1000): 2 reactions and 4 genes.
The model assigns no subsystems; reactions are grouped by the KEGG pathway of their KEGG reaction, so a group may be only a fragment of its pathway. Arrows are two-way because the pipeline did not curate directions.

reaction | equation | compartment | EC | gene rule | PMID
O3-acetyl-L-serine:hydrogen-sulfide 2-amino-2-carboxyethyltransferase | acetate + L-cysteine zwitterion <-> O-acetyl-L-serine zwitterion + hydrogen sulfide | intracellular | 2.5.1.47, 2.5.1.49, 2.5.1.65, 4.2.99.8 | BP951000_RS01195 [BP951000_0246] or MetaCyc_GHZ5_245_MONOMER | -
acetyl-CoA:L-serine O-acetyltransferase | CoA + O-acetyl-L-serine zwitterion <-> acetyl-CoA(4-) + L-serine | intracellular | 2.3.1.30 | epsC [BP951000_0245] or MetaCyc_GHZ5_244_MONOMER | -

Genes: BP951000_RS01195, MetaCyc_GHZ5_245_MONOMER, epsC, MetaCyc_GHZ5_244_MONOMER

Subsystem: Sulfur metabolism